1580.66 (emmamglass/ProbioticsAndWomensHealth): Glutathione metabolism
Organism: Levilactobacillus brevis
5 reactions and 6 genes.
The model file names no subsystems; reactions are grouped by the subsystem or pathway that their identifiers have in BiGG, VMH, KEGG or MetaCyc, so a group may be only a fragment of its pathway.
Identifiers like lbr:LVIS_1756 are KEGG genes, often of other species, which seem to stand in for this genome's matching genes.

reaction | equation | compartment | EC | gene rule | PMID
rxn31689_c: Cytosol Aminopeptidase | R-S-Cysteinylglycine + H2O ⇌ R-S-Alanine + Glycine | cytosol | 3.4.11.1, 3.4.11.2, 3.4.11.23 | lbr:LVIS_1756 or lre:Lreu_1291 | -
rxn32991_c: L-cysteinylglycine dipeptidase | Cys-Gly + H2O ⇌ Glycine + L-Cysteine | cytosol | 3.4.11.1, 3.4.11.2, 3.4.11.23 | lbr:LVIS_1756 or lre:Lreu_1291 | -
rxn27893_c: Gamma-Glutamylcysteine Synthetase | ATP + L-Glutamate + L-Cysteine → gamma-Glutamylcysteine + ADP + Phosphate + H+ | cytosol | 6.3.2.2 | lbr:LVIS_1590 | -
rxn33349_c: GLUTATHIONE PEROXIDASE 6 | H2O2 + 2 GSH → 2 H2O + Oxidized glutathione | cytosol | 1.11.1.9 | lbr:LVIS_2003 | -
rxn32133_c: Glutathione Reductase (Nadph) | NADPH + H+ + Oxidized glutathione ⇌ NADP + 2 GSH | cytosol | 1.6.4.2, 1.8.1.7 | lbr:LVIS_0434 or lbk:LVISKB_2037 | -

Genes: lbr:LVIS_2003, lbr:LVIS_1756, lre:Lreu_1291, lbr:LVIS_1590, lbr:LVIS_0434, lbk:LVISKB_2037